Two-component system - Mesorhizobium sp. J8
KEGG pathway mesj02020
Organism: Mesorhizobium sp. J8 (Prokaryotes > Bacteria > Alphaproteobacteria > Mesorhizobium)
Genes are placed on KEGG's reference pathway by orthology. The organism may not use every step.
Class: Environmental Information Processing > Signal transduction

Two-component signal transduction systems enable bacteria to sense, respond, and adapt to changes in their environment or in their intracellular state. Each two-component system consists of a sensor protein-histidine kinase (HK) and a response regulator (RR). In the prototypical two-component pathway, the sensor HK phosphorylates its own conserved His residue in response to a signal(s) in the environment. Subsequently, the phosphoryl group of HK is transferred onto a specific Asp residue on the RR. The activated RR can then effect changes in cellular physiology, often by regulating gene expression. Two-component pathways thus often enable cells to sense and respond to stimuli by inducing changes in transcription.

Interactions and regulation (reference wiring, genes placed by orthology):
- Key: -> activation, -| inhibition, => induced expression, =| repressed expression, --- binding, -+- dissociation, ..> indirect effect, -/- lost interaction, ... state change.
- Orthophosphate is linked to MJ8_08930 [phoR] (relation type not given)
- MJ8_08930 [phoR] -> MJ8_58550 [phoB] (phosphorylation)
- Potassium cation is linked to MJ8_50310 [envZ] (relation type not given)
- MJ8_50310 [envZ] -> MJ8_50300 [ompR] (phosphorylation)
- Potassium cation -> MJ8_54710 [kdpD]
- MJ8_54710 [kdpD] -> MJ8_54720 [kdpE] (phosphorylation)
- MJ8_54720 [kdpE] => MJ8_54670 [kdpA]; MJ8_54690 [kdpB]; MJ8_54700 [kdpC]
- MJ8_23180 [tctE] -> MJ8_23190 [tctD] (phosphorylation)
- MJ8_06520 [glnD] -> MJ8_33090 [glnB]
- MJ8_33090 [glnB] -> MJ8_33470 [glnL]
- MJ8_33470 [glnL] -> MJ8_33480 [glnG] (phosphorylation)
- MJ8_33480 [glnG] => MJ8_04460 [glnA] group (MJ8_04460 [glnA], MJ8_11660 [glnA], MJ8_12190 [glnA], MJ8_18080 [glnA], MJ8_33030 [glnA], MJ8_33080 [glnA], MJ8_42520 [glnA], MJ8_53670 [glnA], MJ8_56030 [glnA], MJ8_56110 [glnA])
- Nitrogen is linked to MJ8_33470 [glnL] and MJ8_33490 [ntrY] (relation type not given)
- MJ8_33490 [ntrY] -> MJ8_33500 [ntrX] (phosphorylation)
- MJ8_33500 [ntrX] => MJ8_13540 [nifA]
- Succinate/(S)-Malate/L-Aspartate is linked to MJ8_09420 [dctB]/MJ8_13370 [dctB] (relation type not given)
- MJ8_02310 [chvG] -> MJ8_02320 [chvI] (phosphorylation)
- MJ8_20720 [divJ] -> MJ8_37870 [pleD]; MJ8_37880 [divK] (phosphorylation)
- MJ8_37880 [divK] -> MJ8_20980 [pleC]/MJ8_34320 [pleC]
- MJ8_37880 [divK] -| MJ8_35670 [cckA] (indirect effect)
- MJ8_35670 [cckA] -> MJ8_51490 [chpT] (phosphorylation)
- MJ8_51490 [chpT] -| MJ8_53370 [cpdR] (phosphorylation)
- MJ8_20980 [pleC]/MJ8_34320 [pleC] -> MJ8_37870 [pleD] (phosphorylation)
- MJ8_37870 [pleD] is linked to 3',5'-Cyclic diGMP (relation type not given)
- Oxygen is linked to MJ8_46550 [fixL]/MJ8_46990 [fixL] (relation type not given)

Genes:
- MJ8_15410: cytochrome-c oxidase FixN chain [K00404; EC 7.1.1.9]
- MJ8_46350: cytochrome c oxidase subunit 1, bacteroid [K00404; EC 7.1.1.9]
- MJ8_46380: Cbb3-type cytochrome c oxidase subunit FixP [K00406]
- MJ8_15430: nitrogen fixation protein; FixQ [K00407]
- MJ8_50610: ubiquinol-cytochrome c reductase iron-sulfur subunit [K00411; EC 7.1.1.8]
- MJ8_50600: ubiquinol-cytochrome c reductase cytochrome b subunit [K00412]
- MJ8_50590: ubiquinol-cytochrome c reductase cytochrome c1 subunit [K00413]
- MJ8_08790: putative acyltransferase [K00626; EC 2.3.1.9]
- MJ8_17300: acetyl-CoA acetyltransferase [K00626; EC 2.3.1.9]
- MJ8_20490: 3-ketoacyl-CoA thiolase [K00626; EC 2.3.1.9]
- MJ8_59470: acetyl-CoA acetyltransferase [K00626; EC 2.3.1.9]
- MJ8_06520: bifunctional uridylyltransferase\/uridylyl-removing enzyme [K00990; EC 2.7.7.59]
- MJ8_61240: alkaline phosphatase D [K01113; EC 3.1.3.1]
- MJ8_59840: endoglucanase C [K01179; EC 3.2.1.4]
- MJ8_32100: thermolabile glutaminase [K01425; EC 3.5.1.2]
- MJ8_54670: potassium-transporting ATPase potassium-binding subunit [K01546]
- MJ8_54690: potassium-transporting ATPase ATP-binding subunit [K01547; EC 7.2.2.6]
- MJ8_54700: potassium-transporting ATPase KdpC subunit [K01548]
- MJ8_14470: citryl-CoA lyase [K01644; EC 4.1.3.34]
- MJ8_38250: (3S)-malyl-CoA thioesterase [K01644; EC 4.1.3.34]
- MJ8_63370: (3S)-malyl-CoA thioesterase [K01644; EC 4.1.3.34]
- MJ8_04460: gamma-glutamylputrescine synthetase PuuA [K01915; EC 6.3.1.2]
- MJ8_11660: gamma-glutamylputrescine synthetase PuuA [K01915; EC 6.3.1.2]
- MJ8_12190: glutamine synthetase [K01915; EC 6.3.1.2]
- MJ8_18080: glutamine synthetase 3 [K01915; EC 6.3.1.2]
- MJ8_33030: glutamine synthetase 2 [K01915; EC 6.3.1.2]
- MJ8_33080: glutamine synthetase [K01915; EC 6.3.1.2]
- MJ8_42520: glutamate--isopropylamine ligase [K01915; EC 6.3.1.2]
- MJ8_53670: glutamate--isopropylamine ligase [K01915; EC 6.3.1.2]
- MJ8_56030: gamma-glutamylputrescine synthetase PuuA [K01915; EC 6.3.1.2]
- MJ8_56110: gamma-glutamylputrescine synthetase PuuA [K01915; EC 6.3.1.2]
- MJ8_16460: sugar ABC transporter substrate-binding protein [K01991]
- MJ8_31590: hypothetical protein [K01991]
- MJ8_58600: phosphate-binding protein PstS [K02040]
- MJ8_31650: heme A synthase [K02259; EC 1.17.99.9]
- MJ8_08580: putative conjugal transfer protein [K02283; EC 7.4.2.8]
- MJ8_11300: putative conjugal transfer protein [K02283; EC 7.4.2.8]
- MJ8_38140: putative conjugal transfer protein [K02283; EC 7.4.2.8]
- MJ8_08430: chromosomal replication initiator protein [K02313]
- MJ8_37870: response regulator PleD [K02488; EC 2.7.7.65]
- MJ8_52320: motility protein A [K02556]
- MJ8_13540: Nif-specific regulatory protein [K02584]
- MJ8_11280: hypothetical protein [K02651]
- MJ8_11290: hypothetical protein [K02651]
- MJ8_39110: hypothetical protein [K02651]
- MJ8_56680: hypothetical protein [K02651]
- MJ8_16890: chemotaxis response regulator protein-glutamate methylesterase [K03412; EC 3.1.1.61, 3.5.1.44]
- MJ8_12930: Ni/Fe-hydrogenase 1 B-type cytochrome subunit [K03620]
- MJ8_33090: nitrogen regulatory protein P-II 1 [K04751]
- MJ8_03980: periplasmic serine endoprotease DegP [K04771; EC 3.4.21.107]
- MJ8_20940: periplasmic pH-dependent serine endoprotease DegQ [K04771; EC 3.4.21.107]
- MJ8_42000: periplasmic serine endoprotease DegP [K04771; EC 3.4.21.107]
- MJ8_46800: periplasmic pH-dependent serine endoprotease DegQ [K04771; EC 3.4.21.107]
- MJ8_47640: periplasmic pH-dependent serine endoprotease DegQ [K04771; EC 3.4.21.107]
- MJ8_12910: nickel-dependent hydrogenase large subunit [K06281; EC 1.12.99.6]
- MJ8_12900: hydrogenase small subunit [K06282; EC 1.12.99.6]
- MJ8_04310: 5-hydroxyisourate hydrolase [K07127; EC 3.5.2.17]
- MJ8_08930: alkaline phosphatase synthesis sensor protein PhoR [K07636; EC 2.7.13.3]
- MJ8_50310: sensor histidine kinase CpxA [K07638; EC 2.7.13.3]
- MJ8_54710: sensor protein KdpD [K07646; EC 2.7.13.3]
- MJ8_23180: sensor protein QseC [K07649; EC 2.7.13.3]
- MJ8_58550: two-component system, OmpR family, phosphate regulon response regulator PhoB [K07657]
- MJ8_50300: two-component system, OmpR family, phosphate regulon response regulator OmpR [K07659]
- MJ8_54720: two-component system, OmpR family, KDP operon response regulator KdpE [K07667]
- MJ8_24140: two-component system, NarL family, nitrate/nitrite response regulator NarL [K07684]
- MJ8_33470: nitrogen regulation protein NR(II) [K07708; EC 2.7.13.3]
- MJ8_33480: two-component system, NtrC family, nitrogen regulation response regulator GlnG [K07712]
- MJ8_20980: non-motile and phage-resistance protein [K07716; EC 2.7.13.3]
- MJ8_34320: non-motile and phage-resistance protein [K07716; EC 2.7.13.3]
- MJ8_23190: two-component system, OmpR family, response regulator TctD [K07774]
- MJ8_21880: multidrug resistance protein MdtB [K07788]
- MJ8_41800: multidrug resistance protein MdtC [K07788]
- MJ8_21890: multidrug resistance protein MdtC [K07789]
- MJ8_21870: multidrug resistance protein MdtA [K07799]
- MJ8_41810: multidrug resistance protein MdtA [K07799]
- MJ8_43460: D-alanyl-D-alanine dipeptidase [K08641; EC 3.4.13.22]
- MJ8_07770: cytochrome c-552 [K08738]
- MJ8_45080: cytochrome c-550 [K08738]
- MJ8_50580: major phosphate-irrepressible acid phosphatase [K09474; EC 3.1.3.2]
- MJ8_09420: C4-dicarboxylate transport sensor protein DctB [K10125; EC 2.7.13.3]
- MJ8_13370: C4-dicarboxylate transport sensor protein DctB [K10125; EC 2.7.13.3]
- MJ8_34010: CRP/FNR family transcriptional regulator, cyclic AMP receptor protein [K10914]
- MJ8_09430: C4-dicarboxylate transport protein [K11103]
- MJ8_13380: C4-dicarboxylate transport protein [K11103]
- MJ8_20720: non-motile and phage-resistance protein [K11357; EC 2.7.13.3]
- MJ8_37880: two-component system, cell cycle response regulator DivK [K11443]
- MJ8_04590: alpha-keto acid-binding periplasmic protein TakP [K11688]
- MJ8_04620: hypothetical protein [K11689]
- MJ8_04610: C4-dicarboxylate TRAP transporter large permease protein DctM [K11690]
- MJ8_39060: outer membrane efflux protein BepC [K12340]
- MJ8_08600: hypothetical protein [K12511]
- MJ8_35670: sensor kinase CckA [K13587; EC 2.7.13.3]
- MJ8_51490: histidine phosphotransferase ChpT [K13588]
- MJ8_53370: two-component system, cell cycle response regulator CpdR [K13589]
- MJ8_33490: alginate biosynthesis sensor protein KinB [K13598; EC 2.7.13.3]
- MJ8_33500: two-component system, NtrC family, nitrogen regulation response regulator NtrX [K13599]
- MJ8_16880: blue-light-activated histidine kinase [K13924; EC 2.1.1.80, 3.1.1.61]
- MJ8_02310: sensor histidine kinase WalK [K14980; EC 2.7.13.3]
- MJ8_02320: two-component system, OmpR family, response regulator ChvI [K14981]
- MJ8_46550: sensor protein FixL [K14986; EC 2.7.13.3]
- MJ8_46990: sensor protein FixL [K14986; EC 2.7.13.3]
- MJ8_06300: sensor histidine kinase RegB [K15011; EC 2.7.13.3]
- MJ8_09610: sensor histidine kinase RegB [K15011; EC 2.7.13.3]
- MJ8_46220: CRP/FNR family transcriptional regulator, nitrogen fixation regulation protein [K15861]
- MJ8_31600: chromosome partition protein Smc [K16692; EC 2.7.10.3]
- MJ8_62940: low molecular weight protein-tyrosine-phosphatase YfkJ [K25307; EC 3.1.3.48]
- MJ8_20350: tight adherence protein G [K27080]
